A KEGG organism pathway
Organism: Sphingomonas taxi (Prokaryotes > Bacteria > Alphaproteobacteria > Sphingomonas) (part 3 of 8)
Genes are placed on KEGG's reference pathway by orthology. The organism may not use every step.

## Reaction sequence 28
3) From the substrate of step 1: D-Glucose 1-phosphate <=> ADP-glucose. Reaction R00948 (MC45_03450), as in step 1 of reaction sequence 19.
4) ADP-glucose <=> Amylose. Reaction R02421 (MC45_03455), as in step 2 of reaction sequence 19.
5) Amylose <=> Starch. Reaction R02110 (MC45_03445), as in step 3 of reaction sequence 19.

## Reaction sequence 29
1) GTP <=> (8S)-3',8-Cyclo-7,8-dihydroguanosine 5'-triphosphate. GTP + S-Adenosyl-L-methionine + Reduced acceptor <=> (8S)-3',8-Cyclo-7,8-dihydroguanosine 5'-triphosphate + 5'-Deoxyadenosine + L-Methionine + Acceptor (R09394, EC 4.1.99.22). Catalysed by GTP 3',8-cyclase: MC45_00505.
2) (8S)-3',8-Cyclo-7,8-dihydroguanosine 5'-triphosphate <=> Precursor Z. (8S)-3',8-Cyclo-7,8-dihydroguanosine 5'-triphosphate + H2O <=> Precursor Z + Diphosphate (R11372, EC 4.6.1.17). Catalysed by cyclic pyranopterin monophosphate synthase: moaC (MC45_04885).
3) Precursor Z <=> Molybdopterin. Precursor Z + 2 Thiocarboxy-[sulfur-carrier protein] <=> Molybdopterin + 2 Sulfur-carrier protein (R09395, EC 2.8.1.12). Catalysed by molybdopterin synthase catalytic subunit: MC45_12070.
4) Molybdopterin <=> Adenylated molybdopterin. ATP + Molybdopterin <=> Diphosphate + Adenylated molybdopterin (R09726, EC 2.7.7.75). Catalysed by molybdopterin adenylyltransferase: MC45_04225.
5) Adenylated molybdopterin <=> Molybdoenzyme molybdenum cofactor. Adenylated molybdopterin + Molybdate <=> Molybdoenzyme molybdenum cofactor + AMP + H2O (R09735, EC 2.10.1.1). Catalysed by molybdopterin molybdotransferase: MC45_04890.

## Reaction sequence 30
1) IMP <=> N6-(1,2-Dicarboxyethyl)-AMP. GTP + IMP + L-Aspartate <=> GDP + Orthophosphate + N6-(1,2-Dicarboxyethyl)-AMP (R01135, EC 6.3.4.4). Catalysed by adenylosuccinate synthase: MC45_10415.
2) N6-(1,2-Dicarboxyethyl)-AMP <=> AMP. N6-(1,2-Dicarboxyethyl)-AMP <=> Fumarate + AMP (R01083, EC 4.3.2.2). Catalysed by adenylosuccinate lyase: MC45_10105.
3) AMP <=> ADP. ATP + AMP <=> 2 ADP (R00127, EC 2.7.4.3). Catalysed by adenylate kinase: MC45_11745.
4) ADP <=> ATP. ATP + NDP <=> ADP + Nucleoside triphosphate (R00331, EC 2.7.4.6). Catalysed by nucleoside-diphosphate kinase: ndk.

## Reaction sequence 31
1) Glycine + Lipoylprotein <=> [Protein]-S8-aminomethyldihydrolipoyllysine + CO2 (R03425, EC 1.4.4.2). Catalysed by glycine cleavage system P protein (glycine dehydrogenase) subunit 1: MC45_05610; glycine cleavage system P protein (glycine dehydrogenase) subunit 2: MC45_05605.
2) [Protein]-S8-aminomethyldihydrolipoyllysine + Tetrahydrofolate <=> Dihydrolipoylprotein + 5,10-Methylenetetrahydrofolate + Ammonia (R04125, EC 2.1.2.10). Catalysed by glycine cleavage system T protein (aminomethyltransferase): MC45_05620.
3) Dihydrolipoylprotein <=> Lipoylprotein. Dihydrolipoylprotein + NAD+ <=> Lipoylprotein + NADH + H+ (R03815, EC 1.8.1.4). Catalysed by dihydrolipoyl dehydrogenase: MC45_03500, MC45_09370.
4) From the substrate of step 2: Glycine + Tetrahydrofolate <=> Ammonia + 5,10-Methylenetetrahydrofolate. Glycine + Tetrahydrofolate + NAD+ <=> 5,10-Methylenetetrahydrofolate + Ammonia + CO2 + NADH + H+ (R01221, EC 1.4.1.27). Catalysed by glycine cleavage system P protein (glycine dehydrogenase) subunit 1: MC45_05610; glycine cleavage system P protein (glycine dehydrogenase) subunit 2: MC45_05605; dihydrolipoyl dehydrogenase: MC45_03500, MC45_09370; glycine cleavage system T protein (aminomethyltransferase): MC45_05620; glycine cleavage system H protein: MC45_05615.

## Reaction sequence 32
1) 3-Methyl-2-oxobutanoic acid + Acetyl-CoA <=> alpha-Isopropylmalate. alpha-Isopropylmalate + CoA <=> Acetyl-CoA + 3-Methyl-2-oxobutanoic acid + H2O (R01213, EC 2.3.3.13). Catalysed by 2-isopropylmalate synthase: MC45_08655.
2) alpha-Isopropylmalate => (2R,3S)-3-Isopropylmalate. alpha-Isopropylmalate <=> 2-Isopropylmaleate + H2O (R03968, EC 4.2.1.33). Catalysed by 3-isopropylmalate/(R)-2-methylmalate dehydratase large subunit: MC45_10610; 3-isopropylmalate/(R)-2-methylmalate dehydratase small subunit: MC45_10605. Then: (2R,3S)-3-Isopropylmalate <=> 2-Isopropylmaleate + H2O (R04001, EC 4.2.1.33). Catalysed by 3-isopropylmalate/(R)-2-methylmalate dehydratase large subunit: MC45_10610; 3-isopropylmalate/(R)-2-methylmalate dehydratase small subunit: MC45_10605.
3) (2R,3S)-3-Isopropylmalate <=> 4-Methyl-2-oxopentanoate. (2R,3S)-3-Isopropylmalate + NAD+ <=> (2S)-2-Isopropyl-3-oxosuccinate + NADH + H+ (R04426, EC 1.1.1.85). Catalysed by 3-isopropylmalate dehydrogenase: MC45_10025. Then: 4-Methyl-2-oxopentanoate + CO2 <=> (2S)-2-Isopropyl-3-oxosuccinate (R01652). Non-enzymatic.

## Reaction sequence 33 (genes listed for only part of it)
1) Acetyl-CoA <=> Malonyl-CoA. ATP + Acetyl-CoA + HCO3- <=> ADP + Orthophosphate + Malonyl-CoA (R00742, EC 6.4.1.2). Catalysed by acetyl-CoA carboxylase, biotin carboxylase subunit: MC45_05735; acetyl-CoA carboxylase carboxyl transferase subunit alpha: MC45_02290; acetyl-CoA carboxylase carboxyl transferase subunit beta: MC45_03635; acetyl-CoA carboxylase biotin carboxyl carrier protein: MC45_05730.
2) Malonyl-CoA <=> Malonyl-[acyl-carrier protein]. Malonyl-CoA + Acyl-carrier protein <=> CoA + Malonyl-[acyl-carrier protein] (R01626, EC 2.3.1.39). Catalysed by [acyl-carrier-protein] S-malonyltransferase: MC45_04365, MC45_04620.
3) From the substrate of step 1: Acetyl-CoA <=> Acetyl-[acyl-carrier protein]. Reaction R01624. No gene is listed for this step.
4) Acetyl-[acyl-carrier protein] + Malonyl-[acyl-carrier protein] <=> Acetoacetyl-[acp]. Reaction R04355 (MC45_04345), as in step 1 of reaction sequence 1.
* Alternative to steps 3-4: Acetyl-CoA + Malonyl-[acyl-carrier protein] <=> Acetoacetyl-[acp]. Acetyl-CoA + Malonyl-[acyl-carrier protein] <=> Acetoacetyl-[acp] + CoA + CO2 (R10707, EC 2.3.1.180). Catalysed by 3-oxoacyl-[acyl-carrier-protein] synthase III: MC45_17560.

## Reaction sequence 34
1) Octanoyl-[acp] <=> [Lipoyl-carrier protein E2]-N6-octanoyl-L-lysine. Octanoyl-[acp] + Lipoyl-carrier protein E2 <=> [Lipoyl-carrier protein E2]-N6-octanoyl-L-lysine + Acyl-carrier protein (R12427, EC 2.3.1.181). Catalysed by lipoyl(octanoyl) transferase: MC45_09080.
2) [Lipoyl-carrier protein E2]-N6-octanoyl-L-lysine <=> Enzyme N6-(dihydrolipoyl)lysine. [Lipoyl-carrier protein E2]-N6-octanoyl-L-lysine + [Fe-S] cluster scaffold protein carrying a [4Fe-4S]2+ cluster + 2 S-Adenosyl-L-methionine + 2 Reduced [2Fe-2S] ferredoxin + 8 H+ <=> Enzyme N6-(dihydrolipoyl)lysine + [Fe-S] cluster scaffold protein + 2 Hydrogen sulfide + 4 Fe2+ + 2 L-Methionine + 2 5'-Deoxyadenosine + 2 Oxidized [2Fe-2S] ferredoxin (R12423, EC 2.8.1.8). Catalysed by lipoyl synthase: MC45_02995.
3) From the substrate of step 1: Octanoyl-[acp] <=> [Glycine cleavage system H]-N6-octanoyl-L-lysine. Octanoyl-[acp] + Glycine cleavage system H <=> [Glycine cleavage system H]-N6-octanoyl-L-lysine + Acyl-carrier protein (R12428, EC 2.3.1.181). Catalysed by lipoyl(octanoyl) transferase: MC45_09080.
4) [Glycine cleavage system H]-N6-octanoyl-L-lysine <=> Dihydrolipoylprotein. [Glycine cleavage system H]-N6-octanoyl-L-lysine + [Fe-S] cluster scaffold protein carrying a [4Fe-4S]2+ cluster + 2 S-Adenosyl-L-methionine + 2 Reduced [2Fe-2S] ferredoxin + 8 H+ <=> Dihydrolipoylprotein + [Fe-S] cluster scaffold protein + 2 Hydrogen sulfide + 4 Fe2+ + 2 L-Methionine + 2 5'-Deoxyadenosine + 2 Oxidized [2Fe-2S] ferredoxin (R12424, EC 2.8.1.8). Catalysed by lipoyl synthase: MC45_02995.

## Reaction sequence 35
1) beta-Carotene <=> Echinenone. beta-Carotene + 2 Reduced acceptor + 2 Oxygen <=> Echinenone + 2 Acceptor + 3 H2O (R05345, EC 1.14.99.63). Catalysed by beta-carotene/zeaxanthin 4-ketolase: MC45_05465.
2) Echinenone <=> Canthaxanthin. Echinenone + 2 Reduced acceptor + 2 Oxygen <=> Canthaxanthin + 2 Acceptor + 3 H2O (R07563, EC 1.14.99.63). Catalysed by beta-carotene/zeaxanthin 4-ketolase: MC45_05465.
3) Canthaxanthin <=> Phoenicoxanthin. Canthaxanthin + 2 Reduced ferredoxin + H+ + Oxygen <=> Phoenicoxanthin + 2 Oxidized ferredoxin + H2O (R07568, EC 1.14.15.24). Catalysed by beta-carotene 3-hydroxylase: MC45_05470, MC45_13565.
4) Phoenicoxanthin <=> Astaxanthin. Phoenicoxanthin + 2 Reduced ferredoxin + H+ + Oxygen <=> Astaxanthin + 2 Oxidized ferredoxin + H2O (R07572, EC 1.14.15.24). Catalysed by beta-carotene 3-hydroxylase: MC45_05470, MC45_13565.

## Reaction sequence 36
1) Lycopene <=> gamma-Carotene (R05341, EC 5.5.1.19). Catalysed by lycopene beta-cyclase: MC45_14765.
2) gamma-Carotene <=> beta-Carotene (R03824, EC 5.5.1.19). Catalysed by lycopene beta-cyclase: MC45_14765.
3) beta-Carotene => beta-Cryptoxanthin. beta-Carotene + 2 Reduced ferredoxin + H+ + Oxygen <=> beta-Cryptoxanthin + 2 Oxidized ferredoxin + H2O (R07558, EC 1.14.15.24). Catalysed by beta-carotene 3-hydroxylase: MC45_05470, MC45_13565.
4) beta-Cryptoxanthin => Zeaxanthin. beta-Cryptoxanthin + 2 Reduced ferredoxin + H+ + Oxygen <=> Zeaxanthin + 2 Oxidized ferredoxin + H2O (R07559, EC 1.14.15.24). Catalysed by beta-carotene 3-hydroxylase: MC45_05470, MC45_13565.

## Reaction sequence 37
1) 3-Phospho-D-glycerate <=> 3-Phosphonooxypyruvate. 3-Phospho-D-glycerate + NAD+ <=> 3-Phosphonooxypyruvate + NADH + H+ (R01513, EC 1.1.1.95). Catalysed by D-3-phosphoglycerate dehydrogenase / 2-oxoglutarate reductase: MC45_10425.
2) 3-Phosphonooxypyruvate <=> O-Phospho-L-serine. O-Phospho-L-serine + 2-Oxoglutarate <=> 3-Phosphonooxypyruvate + L-Glutamate (R04173, EC 2.6.1.52). Catalysed by phosphoserine aminotransferase: MC45_10430.
3) O-Phospho-L-serine <=> L-Serine. O-Phospho-L-serine + H2O <=> L-Serine + Orthophosphate (R00582, EC 3.1.3.3). Catalysed by phosphoserine phosphatase: MC45_08620.

## Reaction sequence 38
1) L-Glutamate <=> L-Glutamyl 5-phosphate. ATP + L-Glutamate <=> ADP + L-Glutamyl 5-phosphate (R00239, EC 2.7.2.11). Catalysed by glutamate 5-kinase: MC45_07590.
2) L-Glutamyl 5-phosphate <=> L-Glutamate 5-semialdehyde. L-Glutamate 5-semialdehyde + Orthophosphate + NADP+ <=> L-Glutamyl 5-phosphate + NADPH + H+ (R03313, EC 1.2.1.41). Catalysed by glutamate-5-semialdehyde dehydrogenase: proA (MC45_15085).
3) L-Glutamate 5-semialdehyde <=> (S)-1-Pyrroline-5-carboxylate. L-Glutamate 5-semialdehyde <=> (S)-1-Pyrroline-5-carboxylate + H2O (R03314). Non-enzymatic.
4) (S)-1-Pyrroline-5-carboxylate <=> L-Proline. L-Proline + NADP+ <=> (S)-1-Pyrroline-5-carboxylate + NADPH + H+ (R01251, EC 1.5.1.2). Catalysed by pyrroline-5-carboxylate reductase: MC45_01945.

## Reaction sequence 39
1) Propanoyl-CoA <=> (S)-Methylmalonyl-CoA. ATP + Propanoyl-CoA + HCO3- <=> ADP + Orthophosphate + (S)-Methylmalonyl-CoA (R01859, EC 6.4.1.3). Catalysed by propionyl-CoA carboxylase alpha subunit: MC45_14180; propionyl-CoA carboxylase beta subunit: MC45_14150.
2) (S)-Methylmalonyl-CoA <=> (R)-Methylmalonyl-CoA. (R)-Methylmalonyl-CoA <=> (S)-Methylmalonyl-CoA (R02765, EC 5.1.99.1). Catalysed by methylmalonyl-CoA/ethylmalonyl-CoA epimerase: MC45_14165.
3) (R)-Methylmalonyl-CoA <=> Succinyl-CoA (R00833, EC 5.4.99.2). Catalysed by methylmalonyl-CoA mutase: MC45_14170.

## Reaction sequence 40
1) alpha-D-Glucose <=> alpha-D-Glucose 6-phosphate. ATP + alpha-D-Glucose <=> ADP + alpha-D-Glucose 6-phosphate (R01786, EC 2.7.1.2). Catalysed by glucokinase: MC45_04320.
2) alpha-D-Glucose 6-phosphate <=> D-Glucose 1-phosphate. D-Glucose 1-phosphate <=> alpha-D-Glucose 6-phosphate (R00959, EC 5.4.2.2). Catalysed by phosphoglucomutase: MC45_03460.
3) D-Glucose 1-phosphate <=> UDP-glucose. Reaction R00289 (MC45_17750), as in step 1 of reaction sequence 28.

## Reaction sequence 41
1) Nitrate <=> Nitrite. Nitrite + Acceptor + H2O <=> Nitrate + Reduced acceptor (R00798, EC 1.7.99.-). Catalysed by assimilatory nitrate reductase catalytic subunit: MC45_04495.
2) Nitrite <=> Ammonia. Ammonia + 3 NAD+ + 2 H2O <=> Nitrite + 3 NADH + 3 H+ (R00787, EC 1.7.1.4). Catalysed by nitrite reductase [NAD(P)H] small subunit: MC45_04490; nitrite reductase [NAD(P)H] large subunit: MC45_04485. Alternatively: Ammonia + 3 NADP+ + 2 H2O <=> Nitrite + 3 NADPH + 3 H+ (R00789, EC 1.7.1.4). Catalysed by nitrite reductase [NAD(P)H] small subunit: MC45_04490; nitrite reductase [NAD(P)H] large subunit: MC45_04485.

## Reaction sequence 42
1) Phosphatidate <=> CDP-diacylglycerol. CTP + Phosphatidate <=> Diphosphate + CDP-diacylglycerol (R01799, EC 2.7.7.41). Catalysed by phosphatidate cytidylyltransferase: MC45_04150.
2) CDP-diacylglycerol <=> Phosphatidylserine. CDP-diacylglycerol + L-Serine <=> CMP + Phosphatidylserine (R01800, EC 2.7.8.8). Catalysed by CDP-diacylglycerol---serine O-phosphatidyltransferase: MC45_04185, MC45_06670.
3) Phosphatidylserine <=> Phosphatidylethanolamine. Phosphatidylserine <=> Phosphatidylethanolamine + CO2 (R02055, EC 4.1.1.65). Catalysed by phosphatidylserine decarboxylase: MC45_04190, MC45_16785.

## Reaction sequence 43
1) Carbamoyl phosphate + L-Ornithine <=> L-Citrulline. Carbamoyl phosphate + L-Ornithine <=> Orthophosphate + L-Citrulline (R01398, EC 2.1.3.3). Catalysed by ornithine carbamoyltransferase: MC45_09110.
2) L-Citrulline + L-Aspartate <=> N-(L-Arginino)succinate. ATP + L-Citrulline + L-Aspartate <=> AMP + Diphosphate + N-(L-Arginino)succinate (R01954, EC 6.3.4.5). Catalysed by argininosuccinate synthase: MC45_07930.
3) N-(L-Arginino)succinate <=> L-Arginine + Fumarate. N-(L-Arginino)succinate <=> Fumarate + L-Arginine (R01086, EC 4.3.2.1). Catalysed by argininosuccinate lyase: MC45_13335.

## Reaction sequence 44
1) UDP-glucose <=> UDP-glucuronate. UDP-glucose + H2O + 2 NAD+ <=> UDP-glucuronate + 2 NADH + 2 H+ (R00286, EC 1.1.1.22). Catalysed by UDPglucose 6-dehydrogenase: MC45_15840, MC45_17705, MC45_17880.
2) UDP-glucuronate <=> UDP-D-xylose. UDP-glucuronate <=> UDP-D-xylose + CO2 (R01384, EC 4.1.1.35). Catalysed by UDP-glucuronate decarboxylase: MC45_17870.
3) UDP-D-xylose <=> UDP-L-arabinose. UDP-L-arabinose <=> UDP-D-xylose (R01473, EC 5.1.3.5). Catalysed by UDP-arabinose 4-epimerase: MC45_17865.

## Reaction sequence 45
1) D-Fructose 6-phosphate <=> D-Mannose 6-phosphate. D-Mannose 6-phosphate <=> D-Fructose 6-phosphate (R00772, EC 5.3.1.8). Catalysed by mannose-6-phosphate isomerase: MC45_03205.
2) D-Mannose 6-phosphate <=> D-Mannose 1-phosphate (R01818, EC 5.4.2.8). Catalysed by phosphomannomutase: MC45_17180.
3) D-Mannose 1-phosphate <=> GDP-mannose. GTP + D-Mannose 1-phosphate <=> Diphosphate + GDP-mannose (R00885, EC 2.7.7.13). Catalysed by mannose-1-phosphate guanylyltransferase: MC45_08850.

## Reaction sequence 46
1) L-Serine <=> O-Acetyl-L-serine. L-Serine + Acetyl-CoA <=> O-Acetyl-L-serine + CoA (R00586, EC 2.3.1.30). Catalysed by serine O-acetyltransferase: MC45_12040, MC45_13535.
2) O-Acetyl-L-serine + Hydrogen sulfide <=> L-Cysteine. O-Acetyl-L-serine + Hydrogen sulfide <=> L-Cysteine + Acetate (R00897, EC 2.5.1.47). Catalysed by cysteine synthase: MC45_02455, MC45_09300, MC45_14915.

## Reaction sequence 47
1) L-Glutamate <=> gamma-L-Glutamyl-L-cysteine. ATP + L-Glutamate + L-Cysteine <=> ADP + Orthophosphate + gamma-L-Glutamyl-L-cysteine (R00894, EC 6.3.2.2). Catalysed by glutamate---cysteine ligase: MC45_03280.
2) gamma-L-Glutamyl-L-cysteine <=> Glutathione. ATP + gamma-L-Glutamyl-L-cysteine + Glycine <=> ADP + Orthophosphate + Glutathione (R00497, EC 6.3.2.3). Catalysed by glutathione synthase: MC45_10215.

## Reaction sequence 48
1) (S)-Malate <=> Pyruvate + CO2. (S)-Malate + NADP+ <=> Pyruvate + CO2 + NADPH + H+ (R00216, EC 1.1.1.40). Catalysed by malate dehydrogenase (oxaloacetate-decarboxylating)(NADP+): MC45_10885.
2) Pyruvate <=> Phosphoenolpyruvate. ATP + Pyruvate + Orthophosphate <=> AMP + Phosphoenolpyruvate + Diphosphate (R00206, EC 2.7.9.1). Catalysed by pyruvate, orthophosphate dikinase: MC45_10650.

## Reaction sequence 49
1) Starch <=> D-Glucose 1-phosphate. Starch + Orthophosphate <=> Amylose + D-Glucose 1-phosphate (R02111, EC 2.4.1.1). Catalysed by glycogen phosphorylase: MC45_03440; 4-alpha-glucanotransferase: MC45_09915; glycogen debranching enzyme: MC45_03465.
2) D-Glucose 1-phosphate <=> D-Glucose 6-phosphate (R08639, EC 5.4.2.2). Catalysed by phosphoglucomutase: MC45_03460.

## Reaction sequence 50
1) L-Proline <=> (S)-1-Pyrroline-5-carboxylate. L-Proline + Quinone <=> (S)-1-Pyrroline-5-carboxylate + Hydroquinone (R01253, EC 1.5.5.2). Catalysed by RHH-type transcriptional regulator, proline utilization regulon repressor / proline dehydrogenase / delta 1-pyrroline-5-carboxylate dehydrogenase: MC45_06860.
2) (S)-1-Pyrroline-5-carboxylate <=> L-Glutamate 5-semialdehyde. L-Glutamate 5-semialdehyde <=> (S)-1-Pyrroline-5-carboxylate + H2O (R03314). Non-enzymatic.
3) L-Glutamate 5-semialdehyde <=> L-Glutamate. L-Glutamate 5-semialdehyde + NADP+ + H2O <=> L-Glutamate + NADPH + H+ (R13148, EC 1.2.1.88). Catalysed by RHH-type transcriptional regulator, proline utilization regulon repressor / proline dehydrogenase / delta 1-pyrroline-5-carboxylate dehydrogenase: MC45_06860.

## Reaction sequence 51
1) UDP-N-acetyl-alpha-D-glucosamine <=> UDP-N-acetyl-D-mannosamine (R00420, EC 5.1.3.14). Catalysed by UDP-N-acetylglucosamine 2-epimerase (non-hydrolysing): MC45_01755.
2) UDP-N-acetyl-D-mannosamine <=> UDP-N-acetyl-D-mannosaminouronate. UDP-N-acetyl-D-mannosamine + 2 NAD+ + H2O <=> UDP-N-acetyl-D-mannosaminouronate + 2 NADH + 2 H+ (R03317, EC 1.1.1.336). Catalysed by UDP-N-acetyl-D-mannosaminuronic acid dehydrogenase: MC45_01750.

## Reaction sequence 52 (genes listed for only part of it)
1) Acetyl-CoA + Oxaloacetate <=> Citrate. Reaction R00351 (gltA), as in step 1 of reaction sequence 13.
2) Citrate <=> Isocitrate. Reaction R01325 (MC45_05855), as in step 2 of reaction sequence 13. Then: Reaction R01900 (MC45_05855), as in step 2 of reaction sequence 13. Alternatively: Reaction R01324 (MC45_05855), as in step 2 of reaction sequence 13.
3) Isocitrate <=> 2-Oxoglutarate. Reaction R01899 (MC45_04195), as in step 3 of reaction sequence 13. Then: Reaction R00268 (MC45_04195), as in step 3 of reaction sequence 13. Alternatively: Reaction R00267 (MC45_04195), as in step 3 of reaction sequence 13.
4) 2-Oxoglutarate + Enzyme N6-(lipoyl)lysine => [Dihydrolipoyllysine-residue succinyltransferase] S-succinyldihydrolipoyllysine. 2-Oxoglutarate + Thiamin diphosphate <=> 3-Carboxy-1-hydroxypropyl-ThPP + CO2 (R00621, EC 1.2.4.2). Catalysed by 2-oxoglutarate dehydrogenase E1 component: sucA (MC45_03515). Then: 3-Carboxy-1-hydroxypropyl-ThPP + Enzyme N6-(lipoyl)lysine <=> [Dihydrolipoyllysine-residue succinyltransferase] S-succinyldihydrolipoyllysine + Thiamin diphosphate (R03316, EC 1.2.4.2). Catalysed by 2-oxoglutarate dehydrogenase E1 component: sucA. Alternatively: 2-Oxoglutarate + Enzyme N6-(lipoyl)lysine <=> [Dihydrolipoyllysine-residue succinyltransferase] S-succinyldihydrolipoyllysine + CO2 (R01700, EC 1.2.4.2). Catalysed by 2-oxoglutarate dehydrogenase E1 component: sucA.
5) [Dihydrolipoyllysine-residue succinyltransferase] S-succinyldihydrolipoyllysine => Succinyl-CoA + Enzyme N6-(dihydrolipoyl)lysine. Reaction R02570. No gene is listed for this step.
6) Enzyme N6-(dihydrolipoyl)lysine <=> Enzyme N6-(lipoyl)lysine. Enzyme N6-(dihydrolipoyl)lysine + NAD+ <=> Enzyme N6-(lipoyl)lysine + NADH + H+ (R07618, EC 1.8.1.4). Catalysed by dihydrolipoyl dehydrogenase: MC45_03500, MC45_09370.
7) Succinyl-CoA <=> Succinate. ATP + Succinate + CoA <=> ADP + Orthophosphate + Succinyl-CoA (R00405, EC 6.2.1.5). Catalysed by succinyl-CoA synthetase alpha subunit: MC45_03520; succinyl-CoA synthetase beta subunit: sucC (MC45_13560).
8) Succinate <=> Fumarate. Quinone + Succinate <=> Hydroquinone + Fumarate (R02164, EC 1.3.5.1). Catalysed by succinate dehydrogenase flavoprotein subunit: MC45_11010; succinate dehydrogenase iron-sulfur subunit: MC45_03545; succinate dehydrogenase cytochrome b subunit: MC45_11020; succinate dehydrogenase membrane anchor subunit: MC45_11015.
9) Fumarate <=> (S)-Malate. (S)-Malate <=> Fumarate + H2O (R01082, EC 4.2.1.2). Catalysed by fumarate hydratase, class I: MC45_12220; fumarate hydratase, class II: MC45_10755.
10) (S)-Malate <=> Oxaloacetate. Reaction R00342 (MC45_03530), as in step 6 of reaction sequence 16. Alternatively: (S)-Malate + Quinone <=> Oxaloacetate + Hydroquinone (R00361, EC 1.1.5.4). Catalysed by malate dehydrogenase (quinone): MC45_16860.

## Reaction sequence 53 (genes listed for only part of it)
1) CO2 + D-Ribulose 1,5-bisphosphate <=> 3-Phospho-D-glycerate. Reaction R00024. No gene is listed for this step.
2) 3-Phospho-D-glycerate <=> 3-Phospho-D-glyceroyl phosphate. Reaction R01512 (pgk), as in step 4 of reaction sequence 11.
3) 3-Phospho-D-glyceroyl phosphate <=> D-Glyceraldehyde 3-phosphate. Reaction R01061 (gapA), as in step 5 of reaction sequence 11.
4) D-Glyceraldehyde 3-phosphate <=> Glycerone phosphate. Reaction R01015 (MC45_04850), as in step 6 of reaction sequence 11.
5) D-Glyceraldehyde 3-phosphate + Glycerone phosphate <=> D-Fructose 1,6-bisphosphate. Reaction R01068 (MC45_05085), as in step 7 of reaction sequence 11.
6) D-Fructose 1,6-bisphosphate <=> D-Fructose 6-phosphate. Reaction R00762 (glpX), as in step 8 of reaction sequence 11.
7) D-Fructose 6-phosphate + D-Glyceraldehyde 3-phosphate <=> D-Erythrose 4-phosphate + D-Xylulose 5-phosphate. Reaction R01067 (MC45_05780), as in step 8 of reaction sequence 4.
8) D-Erythrose 4-phosphate + Glycerone phosphate <=> Sedoheptulose 1,7-bisphosphate. Sedoheptulose 1,7-bisphosphate <=> Glycerone phosphate + D-Erythrose 4-phosphate (R01829, EC 4.1.2.13). Catalysed by fructose-bisphosphate aldolase, class I: MC45_05085.
9) From the product of step 7: D-Erythrose 4-phosphate + D-Fructose 6-phosphate <=> Sedoheptulose 7-phosphate + D-Glyceraldehyde 3-phosphate. Reaction R08575 (MC45_05775), as in step 7 of reaction sequence 4.
10) From the product of step 8: Sedoheptulose 1,7-bisphosphate <=> Sedoheptulose 7-phosphate. Sedoheptulose 1,7-bisphosphate + H2O <=> Sedoheptulose 7-phosphate + Orthophosphate (R01845, EC 3.1.3.11, 3.1.3.37). Catalysed by fructose-1,6-bisphosphatase II / sedoheptulose-1,7-bisphosphatase: glpX.
11) Sedoheptulose 7-phosphate + D-Glyceraldehyde 3-phosphate <=> D-Ribose 5-phosphate + D-Xylulose 5-phosphate. Reaction R01641 (MC45_05780), as in step 6 of reaction sequence 4.
12) D-Ribose 5-phosphate <=> D-Ribulose 5-phosphate. Reaction R01056 (MC45_05785, MC45_12810), as in step 5 of reaction sequence 4.
13) From the product of step 11: D-Xylulose 5-phosphate <=> D-Ribulose 5-phosphate. Reaction R01529 (MC45_13690), as in step 4 of reaction sequence 4.
14) D-Ribulose 5-phosphate <=> D-Ribulose 1,5-bisphosphate. Reaction R01523. No gene is listed for this step.

## Reaction sequence 54 (genes listed for only part of it)
1) Uroporphyrinogen III <=> Precorrin 2. Reaction R03194 (MC45_13320, MC45_16150), as in step 1 of reaction sequence 7.
2) Precorrin 2 <=> Sirohydrochlorin. Precorrin 2 + NAD+ <=> Sirohydrochlorin + NADH + H+ (R03947, EC 1.3.1.76). Catalysed by uroporphyrin-III C-methyltransferase / precorrin-2 dehydrogenase / sirohydrochlorin ferrochelatase: MC45_13320.
3) Sirohydrochlorin <=> Cobalt-sirohydrochlorin. Reaction R05807. No gene is listed for this step.
4) Cobalt-sirohydrochlorin <=> Cobalt-factor III. Cobalt-sirohydrochlorin + S-Adenosyl-L-methionine <=> Cobalt-factor III + S-Adenosyl-L-homocysteine (R05808, EC 2.1.1.151). Catalysed by precorrin-2/cobalt-factor-2 C20-methyltransferase: MC45_16185.
5) Cobalt-factor III <=> Cobalt-precorrin 4. S-Adenosyl-L-methionine + Cobalt-factor III + Reduced acceptor <=> S-Adenosyl-L-homocysteine + Cobalt-precorrin 4 + Acceptor (R11580, EC 2.1.1.272). Catalysed by precorrin-3B C17-methyltransferase / cobalt-factor III methyltransferase: MC45_16180.
6) Cobalt-precorrin 4 <=> Cobalt-precorrin 5A. Cobalt-precorrin 4 + S-Adenosyl-L-methionine <=> Cobalt-precorrin 5A + S-Adenosyl-L-homocysteine (R05810, EC 2.1.1.271). Catalysed by precorrin-4/cobalt-precorrin-4 C11-methyltransferase: MC45_16160.
7) Cobalt-precorrin 5A <=> Cobalt-precorrin 5B. Cobalt-precorrin 5A + H2O <=> Cobalt-precorrin 5B + Acetaldehyde (R07772, EC 3.7.1.12). Catalysed by cobalt-precorrin 5A hydrolase: MC45_16165.
8) Cobalt-precorrin 5B <=> Cobalt-precorrin 6. Reaction R07773. No gene is listed for this step.
9) Cobalt-precorrin 6 <=> Cobalt-dihydro-precorrin 6. Cobalt-precorrin 6 + NADH + H+ <=> Cobalt-dihydro-precorrin 6 + NAD+ (R05812, EC 1.3.1.106). Catalysed by precorrin-6A/cobalt-precorrin-6A reductase: MC45_16175.
10) Cobalt-dihydro-precorrin 6 <=> Cobalt-precorrin 7. Cobalt-dihydro-precorrin 6 + S-Adenosyl-L-methionine <=> Cobalt-precorrin 7 + S-Adenosyl-L-homocysteine + CO2 (R07774, EC 2.1.1.196). Catalysed by precorrin-6B C5,15-methyltransferase / cobalt-precorrin-6B C5,C15-methyltransferase: MC45_16170.
11) Cobalt-precorrin 7 <=> Cobalt-precorrin 8. Cobalt-precorrin 7 + S-Adenosyl-L-methionine <=> Cobalt-precorrin 8 + S-Adenosyl-L-homocysteine (R07775, EC 2.1.1.289). Catalysed by precorrin-6B C5,15-methyltransferase / cobalt-precorrin-6B C5,C15-methyltransferase: MC45_16170.
12) Cobalt-precorrin 8 <=> Cobyrinate (R05814, EC 5.4.99.60). Catalysed by precorrin-8X/cobalt-precorrin-8 methylmutase: cobH.
13) Cobyrinate <=> Cob(II)yrinate a,c diamide. Cobyrinate + 2 L-Glutamine + 2 ATP + 2 H2O <=> Cob(II)yrinate a,c diamide + 2 L-Glutamate + 2 ADP + 2 Orthophosphate (R05815, EC 6.3.5.11). Catalysed by cobyrinic acid a,c-diamide synthase: MC45_16155.

## Reaction sequence 55 (genes listed for only part of it)
1) Cob(II)yrinate a,c diamide <=> Adenosyl cobyrinate a,c diamide. 2 ATP + 2 Cob(II)yrinate a,c diamide + [Reduced NADPH---hemoprotein reductase] <=> 2 Triphosphate + 2 Adenosyl cobyrinate a,c diamide + [Oxidized NADPH---hemoprotein reductase] (R12184, EC 2.5.1.17). Catalysed by cob(I)alamin adenosyltransferase: MC45_13965; cob(I)alamin adenosyltransferase: MC45_17070.
2) Adenosyl cobyrinate a,c diamide <=> Adenosyl cobyrinate hexaamide. Adenosyl cobyrinate a,c diamide + 4 L-Glutamine + 4 ATP + 4 H2O <=> Adenosyl cobyrinate hexaamide + 4 L-Glutamate + 4 Orthophosphate + 4 ADP (R05225, EC 6.3.5.10). Catalysed by adenosylcobyric acid synthase: MC45_17095.
3) Adenosyl cobyrinate hexaamide <=> Adenosyl cobinamide. ATP + Adenosyl cobyrinate hexaamide + (R)-1-Aminopropan-2-ol <=> ADP + Orthophosphate + Adenosyl cobinamide (R07302, EC 6.3.1.10). Catalysed by cobalamin biosynthesis protein CobC: MC45_17065; adenosylcobinamide-phosphate synthase: MC45_17090.
4) Adenosyl cobinamide <=> Adenosyl cobinamide phosphate. Adenosyl cobinamide + ATP <=> Adenosyl cobinamide phosphate + ADP (R05221, EC 2.7.1.156). Catalysed by adenosylcobinamide kinase / adenosylcobinamide-phosphate guanylyltransferase: MC45_17055. Alternatively: Adenosyl cobinamide + GTP <=> Adenosyl cobinamide phosphate + GDP (R06558, EC 2.7.1.156). Catalysed by adenosylcobinamide kinase / adenosylcobinamide-phosphate guanylyltransferase: MC45_17055.
* Alternative to steps 3-4: Adenosyl cobyrinate hexaamide <=> Adenosyl cobinamide phosphate. Adenosyl cobyrinate hexaamide + D-1-Aminopropan-2-ol O-phosphate + ATP <=> Adenosyl cobinamide phosphate + ADP + Orthophosphate (R06529, EC 6.3.1.10). Catalysed by cobalamin biosynthesis protein CobC: MC45_17065; adenosylcobinamide-phosphate synthase: MC45_17090.
5) Adenosyl cobinamide phosphate <=> Adenosine-GDP-cobinamide. Adenosyl cobinamide phosphate + GTP <=> Adenosine-GDP-cobinamide + Diphosphate (R05222, EC 2.7.7.62). Catalysed by adenosylcobinamide kinase / adenosylcobinamide-phosphate guanylyltransferase: MC45_17055.
6) New starting compound: Dimethylbenzimidazole <=> N1-(5-Phospho-alpha-D-ribosyl)-5,6-dimethylbenzimidazole. Nicotinate D-ribonucleotide + Dimethylbenzimidazole <=> Nicotinate + N1-(5-Phospho-alpha-D-ribosyl)-5,6-dimethylbenzimidazole + H+ (R04148, EC 2.4.2.21). Catalysed by nicotinate-nucleotide--dimethylbenzimidazole phosphoribosyltransferase: MC45_17100.
7) N1-(5-Phospho-alpha-D-ribosyl)-5,6-dimethylbenzimidazole <=> alpha-Ribazole. Reaction R04594. No gene is listed for this step.
8) Adenosine-GDP-cobinamide + alpha-Ribazole <=> Cobamide coenzyme. Cobamide coenzyme + GMP <=> Adenosine-GDP-cobinamide + alpha-Ribazole (R05223, EC 2.7.8.26). Catalysed by adenosylcobinamide-GDP ribazoletransferase: MC45_17105.

## Reaction sequence 56
1) GTP <=> 2,5-Diamino-6-(5-phospho-D-ribosylamino)pyrimidin-4(3H)-one. GTP + 4 H2O <=> Formate + 2,5-Diamino-6-(5-phospho-D-ribosylamino)pyrimidin-4(3H)-one + 2 Orthophosphate (R00425, EC 3.5.4.25). Catalysed by GTP cyclohydrolase II: MC45_14490; 3,4-dihydroxy 2-butanone 4-phosphate synthase / GTP cyclohydrolase II: MC45_13605, MC45_16630.

The pathway described above: Metabolic pathways - Sphingomonas taxi
KEGG pathway stax01100
